AGORA2 Salmonella enterica subsp enterica serovar Enteritidis str CVM N202: Transport, periplasmatic (part 2 of 2)
Organism: Salmonella enterica subsp enterica serovar Enteritidis str CVM N202
403 reactions.

199. Gly-Cys ABC transporter, periplasmatic
   ATP [cytosol] + Gly-Cys [periplasm] + H2O [cytosol] → ADP [cytosol] + Gly-Cys [cytosol] + H+ [cytosol] + phosphate [cytosol]

200. Glycerol diffusion extracellular to periplasm
   Glycerol [extracellular space] ⇌ Glycerol [periplasm]

201. Glycerol Transport via Channel, periplasmatic
   Glycerol [cytosol] ⇌ Glycerol [periplasm]

202. Glycyl-L-glutamine diffusion extracellular to periplasm
   Glycyl-L-glutamine [extracellular space] ⇌ Glycyl-L-glutamine [periplasm]

203. Glycyl-L-glutamine transport via ABC system, periplasmatic
   ATP [cytosol] + Glycyl-L-glutamine [periplasm] + H2O [cytosol] → ADP [cytosol] + Glycyl-L-glutamine [cytosol] + H+ [cytosol] + phosphate [cytosol]

204. Glycyl-L-glutamate diffusion extracellular to periplasm
   Glycyl-L-glutamate [extracellular space] ⇌ Glycyl-L-glutamate [periplasm]

205. Glycyl-L-glutamate transport via ABC system, periplasmatic
   ATP [cytosol] + Glycyl-L-glutamate [periplasm] + H2O [cytosol] → ADP [cytosol] + Glycyl-L-glutamate [cytosol] + H+ [cytosol] + phosphate [cytosol]

206. Glycylleucine diffusion extracellular to periplasm
   Glycylleucine [extracellular space] ⇌ Glycylleucine [periplasm]

207. Transport of Glycylleucine by the Apical Pept1 Amino Acid Transporters, periplasmatic
   Glycylleucine [periplasm] + H+ [periplasm] → Glycylleucine [cytosol] + H+ [cytosol]

208. Glycyl-L-methionine diffusion extracellular to periplasm
   Glycyl-L-methionine [extracellular space] ⇌ Glycyl-L-methionine [periplasm]

209. Glycyl-L-methionine transport via ABC system, periplasmatic
   ATP [cytosol] + Glycyl-L-methionine [periplasm] + H2O [cytosol] → ADP [cytosol] + Glycyl-L-methionine [cytosol] + H+ [cytosol] + phosphate [cytosol]

210. Glycylphenylalanine diffusion extracellular to periplasm
   Glycylphenylalanine [extracellular space] ⇌ Glycylphenylalanine [periplasm]

211. Glycyl-L-phenylalanine transport via ABC system, periplasmatic
   ATP [cytosol] + Glycylphenylalanine [periplasm] + H2O [cytosol] → ADP [cytosol] + Glycylphenylalanine [cytosol] + H+ [cytosol] + phosphate [cytosol]

212. Glycylproline diffusion extracellular to periplasm
   Glycylproline [extracellular space] ⇌ Glycylproline [periplasm]

213. Glycyl-L-proline transport via ABC system, periplasmatic
   ATP [cytosol] + Glycylproline [periplasm] + H2O [cytosol] → ADP [cytosol] + Glycylproline [cytosol] + H+ [cytosol] + phosphate [cytosol]

214. Glycyl-L-tyrosine diffusion extracellular to periplasm
   Glycyl-L-tyrosine [extracellular space] ⇌ Glycyl-L-tyrosine [periplasm]

215. Glycyl-L-tyrosine transport via ABC system, periplasmatic
   ATP [cytosol] + Glycyl-L-tyrosine [periplasm] + H2O [cytosol] → ADP [cytosol] + Glycyl-L-tyrosine [cytosol] + H+ [cytosol] + phosphate [cytosol]

216. Glycine diffusion extracellular to periplasm
   Glycine [extracellular space] ⇌ Glycine [periplasm]

217. Glycine Reversible Transport via Proton Symport, periplasmatic
   Glycine [periplasm] + H+ [periplasm] ⇌ Glycine [cytosol] + H+ [cytosol]

218. Water diffusion extracellular to periplasm
   H2O [extracellular space] ⇌ H2O [periplasm]

219. H2O Transport via Diffusion, periplasmatic
   H2O [periplasm] ⇌ H2O [cytosol]

220. Hydrogen sulfide diffusion extracellular to periplasm
   Hydrogen sulfide [extracellular space] ⇌ Hydrogen sulfide [periplasm]

221. h2s transport (diffusion), periplasmatic
   Hydrogen sulfide [periplasm] ⇌ Hydrogen sulfide [cytosol]

222. Hexadecanoate (n-C16:0) diffusion extracellular to periplasm
   Hexadecanoate (n-C16:0) [extracellular space] ⇌ Hexadecanoate (n-C16:0) [periplasm]

223. Hexadecanoate transport via proton symport, periplasmatic
   H+ [periplasm] + Hexadecanoate (n-C16:0) [periplasm] → H+ [cytosol] + Hexadecanoate (n-C16:0) [cytosol]

224. Mercury (Hg+2) ABC transporter, periplasmatic
   ATP [cytosol] + H2O [cytosol] + Hg2+ [cytosol] → ADP [cytosol] + H+ [cytosol] + Hg2+ [periplasm] + phosphate [cytosol]

225. Hg2+ diffusion extracellular to periplasm
   Hg2+ [extracellular space] ⇌ Hg2+ [periplasm]

226. L-histidine diffusion extracellular to periplasm
   L-histidine [extracellular space] ⇌ L-histidine [periplasm]

227. Transport of L-Histidine by Y+ Transporter, periplasmatic
   L-histidine [cytosol] ⇌ L-histidine [periplasm]

228. L-histidine transport via ABC system, periplasmatic, EC 3.6.3.21
   ATP [cytosol] + H2O [cytosol] + L-histidine [periplasm] → ADP [cytosol] + H+ [cytosol] + L-histidine [cytosol] + phosphate [cytosol]

229. L histidine transport in via proton symport, periplasmatic
   H+ [periplasm] + L-histidine [periplasm] → H+ [cytosol] + L-histidine [cytosol]

230. Hypoxanthine diffusion extracellular to periplasm
   Hypoxanthine [extracellular space] ⇌ Hypoxanthine [periplasm]

231. Hypoxanthine Transport, periplasmatic
   Hypoxanthine [periplasm] ⇌ Hypoxanthine [cytosol]

232. proton diffusion extracellular to periplasm
   H+ [extracellular space] ⇌ H+ [periplasm]

233. L-isoleucine diffusion extracellular to periplasm
   L-isoleucine [extracellular space] ⇌ L-isoleucine [periplasm]

234. L-isoleucine transport via ABC system, periplasmatic
   ATP [cytosol] + H2O [cytosol] + L-isoleucine [periplasm] → ADP [cytosol] + H+ [cytosol] + L-isoleucine [cytosol] + phosphate [cytosol]

235. L-isoleucine reversible transport via proton symport, periplasmatic
   H+ [periplasm] + L-isoleucine [periplasm] ⇌ H+ [cytosol] + L-isoleucine [cytosol]

236. Isoniazid diffusion extracellular to periplasm
   Isoniazid [extracellular space] ⇌ Isoniazid [periplasm]

237. Isoniazid permease, periplasmatic
   Isoniazid [periplasm] ⇌ Isoniazid [cytosol]

238. potassium diffusion extracellular to periplasm
   potassium [extracellular space] ⇌ potassium [periplasm]

239. potassium transport via uniport reversible (facilitated diffusion), periplasmatic
   potassium [periplasm] ⇌ potassium [cytosol]

240. potassium proton antiporter irreversible, periplasmatic
   H+ [periplasm] + potassium [cytosol] → H+ [cytosol] + potassium [periplasm]

241. D-lactate diffusion extracellular to periplasm
   D-lactate [extracellular space] ⇌ D-lactate [periplasm]

242. D-Lactate Transport via Proton Symport, periplasmatic
   H+ [periplasm] + D-lactate [periplasm] ⇌ H+ [cytosol] + D-lactate [cytosol]

243. L-lactate diffusion extracellular to periplasm
   L-lactate [extracellular space] ⇌ L-lactate [periplasm]

244. L-Lactate Reversible Transport via Proton Symport, periplasmatic
   H+ [periplasm] + L-lactate [periplasm] ⇌ H+ [cytosol] + L-lactate [cytosol]

245. L-leucine diffusion extracellular to periplasm
   L-leucine [extracellular space] ⇌ L-leucine [periplasm]

246. L-leucine transport via ABC system, periplasmatic
   ATP [cytosol] + H2O [cytosol] + L-leucine [periplasm] → ADP [cytosol] + H+ [cytosol] + L-leucine [cytosol] + phosphate [cytosol]

247. L-leucine reversible transport via proton symport, periplasmatic
   H+ [periplasm] + L-leucine [periplasm] ⇌ H+ [cytosol] + L-leucine [cytosol]

248. L-lysine diffusion extracellular to periplasm
   L-lysine [extracellular space] ⇌ L-lysine [periplasm]

249. Maltohexaose diffusion extracellular to periplasm
   Maltohexaose [extracellular space] ⇌ Maltohexaose [periplasm]

250. maltohexaose transport via ABC system, periplasmatic
   ATP [cytosol] + H2O [cytosol] + Maltohexaose [periplasm] → ADP [cytosol] + H+ [cytosol] + Maltohexaose [cytosol] + phosphate [cytosol]

251. maltotriose diffusion extracellular to periplasm
   maltotriose [extracellular space] ⇌ maltotriose [periplasm]

252. Maltotriose transport via ABC system, periplasmatic, EC 3.6.3
   ATP [cytosol] + H2O [cytosol] + maltotriose [periplasm] → ADP [cytosol] + H+ [cytosol] + maltotriose [cytosol] + phosphate [cytosol]

253. Maltose diffusion extracellular to periplasm
   Maltose [extracellular space] ⇌ Maltose [periplasm]

254. maltose transport via ABC system, periplasmatic, EC 3.6.3.19
   ATP [cytosol] + H2O [cytosol] + Maltose [periplasm] → ADP [cytosol] + H+ [cytosol] + Maltose [cytosol] + phosphate [cytosol]

255. maltose transport via PEP:Pyr PTS, periplasmatic
   Maltose [periplasm] + Phosphoenolpyruvate [cytosol] → Maltose 6-phosphate [cytosol] + Pyruvate [cytosol]

256. (S)-malate(2-) diffusion extracellular to periplasm
   L-malate [extracellular space] ⇌ L-malate [periplasm]

257. na1[c]/malate symporter, periplasmatic
   L-malate [periplasm] + Sodium [periplasm] ⇌ L-malate [cytosol] + Sodium [cytosol]

258. L-malate reversible transport via proton symport, periplasmatic
   H+ [periplasm] + L-malate [periplasm] ⇌ H+ [cytosol] + L-malate [cytosol]

259. Malate transport via proton symport (2 H), periplasmatic
   2 H+ [periplasm] + L-malate [periplasm] → 2 H+ [cytosol] + L-malate [cytosol]

260. D-Mannose 6-phosphate diffusion extracellular to periplasm
   D-Mannose 6-phosphate [extracellular space] ⇌ D-Mannose 6-phosphate [periplasm]

261. Mannose-6-phosphate transport via phosphate antiport, periplasmatic
   D-Mannose 6-phosphate [periplasm] + 2 phosphate [cytosol] → D-Mannose 6-phosphate [cytosol] + 2 phosphate [periplasm]

262. mannotriose (beta-1,4) diffusion extracellular to periplasm
   mannotriose (beta-1,4) [extracellular space] ⇌ mannotriose (beta-1,4) [periplasm]

263. mannotriose transport via ABC transporter, periplasmatic
   ATP [cytosol] + H2O [cytosol] + mannotriose (beta-1,4) [periplasm] → ADP [cytosol] + H+ [cytosol] + mannotriose (beta-1,4) [cytosol] + phosphate [cytosol]

264. D-Mannose diffusion extracellular to periplasm
   D-Mannose [extracellular space] ⇌ D-Mannose [periplasm]

265. mannose transport via ABC transporter, periplasmatic
   ATP [cytosol] + H2O [cytosol] + D-Mannose [periplasm] → ADP [cytosol] + H+ [cytosol] + D-Mannose [cytosol] + phosphate [cytosol]

266. D-mannose transport via PEP:Pyr PTS, periplasmatic
   D-Mannose [periplasm] + Phosphoenolpyruvate [cytosol] → D-Mannose 6-phosphate [cytosol] + Pyruvate [cytosol]

267. Melibiose diffusion extracellular to periplasm
   Melibiose [extracellular space] ⇌ Melibiose [periplasm]

268. melibiose transport via ABC system (import), periplasmatic
   ATP [cytosol] + H2O [cytosol] + Melibiose [periplasm] → ADP [cytosol] + H+ [cytosol] + Melibiose [cytosol] + phosphate [cytosol]

269. Melibiose transport in via symport, reversible, periplasmatic
   H+ [periplasm] + Melibiose [periplasm] ⇌ H+ [cytosol] + Melibiose [cytosol]

270. methanol diffusion extracellular to periplasm
   methanol [extracellular space] ⇌ methanol [periplasm]

271. Methanol Diffusion, periplasmatic
   methanol [periplasm] ⇌ methanol [cytosol]

272. L-methionyl-L-alanine diffusion extracellular to periplasm
   L-methionyl-L-alanine [extracellular space] ⇌ L-methionyl-L-alanine [periplasm]

273. L-methionyl-L-alanine transport via ABC system, periplasmatic
   ATP [cytosol] + H2O [cytosol] + L-methionyl-L-alanine [periplasm] → ADP [cytosol] + H+ [cytosol] + L-methionyl-L-alanine [cytosol] + phosphate [cytosol]

274. L-methionine-R-sulfoxide diffusion extracellular to periplasm
   L-methionine-R-sulfoxide [extracellular space] ⇌ L-methionine-R-sulfoxide [periplasm]

275. L-methionine R-oxide transport via ABC system, periplasmatic
   ATP [cytosol] + H2O [cytosol] + L-methionine-R-sulfoxide [periplasm] → ADP [cytosol] + H+ [cytosol] + L-methionine-R-sulfoxide [cytosol] + phosphate [cytosol]

276. L-Methionine Sulfoxide diffusion extracellular to periplasm
   L-Methionine Sulfoxide [extracellular space] ⇌ L-Methionine Sulfoxide [periplasm]

277. L-methionine S-oxide transport via ABC system, periplasmatic
   ATP [cytosol] + H2O [cytosol] + L-Methionine Sulfoxide [periplasm] → ADP [cytosol] + H+ [cytosol] + L-Methionine Sulfoxide [cytosol] + phosphate [cytosol]

278. D-Methionine diffusion extracellular to periplasm
   D-Methionine [extracellular space] ⇌ D-Methionine [periplasm]

279. D-methionine transport via ABC system, periplasmatic
   ATP [cytosol] + H2O [cytosol] + D-Methionine [periplasm] → ADP [cytosol] + H+ [cytosol] + D-Methionine [cytosol] + phosphate [cytosol]

280. L-methionine diffusion extracellular to periplasm
   L-methionine [extracellular space] ⇌ L-methionine [periplasm]

281. L-methionine transport via ABC system, periplasmatic
   ATP [cytosol] + H2O [cytosol] + L-methionine [periplasm] → ADP [cytosol] + H+ [cytosol] + L-methionine [cytosol] + phosphate [cytosol]

282. magnesium diffusion extracellular to periplasm
   magnesium [extracellular space] ⇌ magnesium [periplasm]

283. magnesium transport via ABC system, periplasmatic
   ATP [cytosol] + H2O [cytosol] + magnesium [periplasm] → ADP [cytosol] + H+ [cytosol] + magnesium [cytosol] + phosphate [cytosol]

284. magnesium transport in/out via permease (no H+), periplasmatic
   magnesium [cytosol] ⇌ magnesium [periplasm]

285. Menaquinone Secretion/ Uptake (Menaquinone 8), periplasmatic
   Menaquinone 8 [cytosol] ⇌ Menaquinone 8 [periplasm]

286. Menaquinone 8 diffusion extracellular to periplasm
   Menaquinone 8 [extracellular space] ⇌ Menaquinone 8 [periplasm]

287. Mn2+ diffusion extracellular to periplasm
   Mn2+ [extracellular space] ⇌ Mn2+ [periplasm]

288. manganese transport via ABC system, periplasmatic
   ATP [cytosol] + H2O [cytosol] + Mn2+ [periplasm] → ADP [cytosol] + H+ [cytosol] + Mn2+ [cytosol] + phosphate [cytosol]

289. manganese transport in via proton symport, periplasmatic
   H+ [periplasm] + Mn2+ [periplasm] → H+ [cytosol] + Mn2+ [cytosol]

290. D-Mannitol diffusion extracellular to periplasm
   D-Mannitol [extracellular space] ⇌ D-Mannitol [periplasm]

291. mannitol transport via PEP:Pyr PTS, periplasmatic
   D-Mannitol [periplasm] + Phosphoenolpyruvate [cytosol] → D-Mannitol 1-phosphate [cytosol] + Pyruvate [cytosol]

292. Sodium diffusion extracellular to periplasm
   Sodium [extracellular space] ⇌ Sodium [periplasm]

293. sodium transport out via proton antiport, periplasmatic
   H+ [periplasm] + Sodium [cytosol] → H+ [cytosol] + Sodium [periplasm]

294. Nitrosochloramphenicol diffusion extracellular to periplasm
   Nitrosochloramphenicol [extracellular space] ⇌ Nitrosochloramphenicol [periplasm]

295. Transport of Ammonium ion, periplasmatic
   Ammonium [periplasm] ⇌ Ammonium [cytosol]

296. Ammonium diffusion extracellular to periplasm
   Ammonium [extracellular space] ⇌ Ammonium [periplasm]

297. nickel diffusion extracellular to periplasm
   nickel [extracellular space] ⇌ nickel [periplasm]

298. nickel transport via ABC system, periplasmatic
   ATP [cytosol] + H2O [cytosol] + nickel [periplasm] → ADP [cytosol] + H+ [cytosol] + nickel [cytosol] + phosphate [cytosol]

299. NMN diffusion extracellular to periplasm
   NMN [extracellular space] ⇌ NMN [periplasm]

300. NMN permease, periplasmatic
   NMN [periplasm] → NMN [cytosol]

301. Nitrite diffusion extracellular to periplasm
   Nitrite [extracellular space] ⇌ Nitrite [periplasm]

302. nitrite transport in via proton symport, irreversible, periplasmatic
   H+ [periplasm] + Nitrite [periplasm] → H+ [cytosol] + Nitrite [cytosol]

303. nitrate transport in via nitrite antiport, periplasmatic
   Nitrite [cytosol] + Nitrate [periplasm] → Nitrite [periplasm] + Nitrate [cytosol]

304. Nitrate diffusion extracellular to periplasm
   Nitrate [extracellular space] ⇌ Nitrate [periplasm]

305. nitrate transport in via proton symport, periplasmatic
   H+ [periplasm] + Nitrate [periplasm] → H+ [cytosol] + Nitrate [cytosol]

306. Nitrazepam, Benzalin, Neozepam diffusion extracellular to periplasm
   Nitrazepam, Benzalin, Neozepam [extracellular space] ⇌ Nitrazepam, Benzalin, Neozepam [periplasm]

307. O2 transport in via diffusion, periplasmatic
   O2 [periplasm] → O2 [cytosol]

308. O2 diffusion extracellular to periplasm
   O2 [extracellular space] ⇌ O2 [periplasm]

309. Oxaloacetate diffusion extracellular to periplasm, EC 5.3.2.2
   Oxaloacetate [extracellular space] ⇌ Oxaloacetate [periplasm]

310. Oxaloacetate transport in via proton symport reversible, periplasmatic
   H+ [periplasm] + Oxaloacetate [periplasm] ⇌ H+ [cytosol] + Oxaloacetate [cytosol]

311. octadecanoate (n-C18:0) diffusion extracellular to periplasm
   octadecanoate (n-C18:0) [extracellular space] ⇌ octadecanoate (n-C18:0) [periplasm]

312. Octadecanoate transport via proton symport, periplasmatic
   H+ [periplasm] + octadecanoate (n-C18:0) [periplasm] → H+ [cytosol] + octadecanoate (n-C18:0) [cytosol]

313. Oxalate secretion by diffusion, periplasmatic
   oxalate(2-) [cytosol] → oxalate(2-) [periplasm]

314. oxalate(2-) diffusion extracellular to periplasm
   oxalate(2-) [extracellular space] ⇌ oxalate(2-) [periplasm]

315. Lead diffusion extracellular to periplasm
   Lead [extracellular space] ⇌ Lead [periplasm]

316. Lead (Pb+2) ABC transporter, periplasmatic
   ATP [cytosol] + H2O [cytosol] + Lead [cytosol] → ADP [cytosol] + H+ [cytosol] + Lead [periplasm] + phosphate [cytosol]

317. p-Cresol diffusion extracellular to periplasm
   p-Cresol [extracellular space] ⇌ p-Cresol [periplasm]

318. p-cresol transport via proton symport, periplasmatic
   H+ [periplasm] + p-Cresol [periplasm] ⇌ H+ [cytosol] + p-Cresol [cytosol]

319. Protoheme diffusion extracellular to periplasm
   Protoheme [extracellular space] ⇌ Protoheme [periplasm]

320. Heme transport via ABC system, periplasmatic
   ATP [cytosol] + H2O [cytosol] + Protoheme [periplasm] → ADP [cytosol] + H+ [cytosol] + Protoheme [cytosol] + phosphate [cytosol]

321. L-phenylalanine diffusion extracellular to periplasm
   L-phenylalanine [extracellular space] ⇌ L-phenylalanine [periplasm]

322. L-phenylalanine transport via proton symport, periplasmatic
   H+ [periplasm] + L-phenylalanine [periplasm] → H+ [cytosol] + L-phenylalanine [cytosol]

323. Transport of L-Phenylalanine  via Diffusion, periplasmatic
   L-phenylalanine [periplasm] ⇌ L-phenylalanine [cytosol]

324. Pimelate diffusion extracellular to periplasm
   Pimelate [extracellular space] ⇌ Pimelate [periplasm]

325. pimelate transport via diffusion, reversible, periplasmatic
   Pimelate [periplasm] ⇌ Pimelate [cytosol]

326. phosphate transport via ABC system, periplasmatic
   ATP [cytosol] + H2O [cytosol] + phosphate [periplasm] → ADP [cytosol] + H+ [cytosol] + 2 phosphate [cytosol]

327. PIt6b irreversible, periplasmatic
   H+ [periplasm] + phosphate [periplasm] → H+ [cytosol] + phosphate [cytosol]

328. PIt7ir, periplasmatic
   3 Sodium [periplasm] + phosphate [periplasm] → 3 Sodium [cytosol] + phosphate [cytosol]

329. hydrogenphosphate diffusion extracellular to periplasm
   phosphate [extracellular space] ⇌ phosphate [periplasm]

330. (R)-Pantothenate diffusion extracellular to periplasm
   (R)-Pantothenate [extracellular space] ⇌ (R)-Pantothenate [periplasm]

331. Pantothenate sodium symporter, periplasmatic
   Sodium [periplasm] + (R)-Pantothenate [periplasm] → Sodium [cytosol] + (R)-Pantothenate [cytosol]

332. Propionate transport via proton symport reversible, periplasmatic
   H+ [cytosol] + Propionate [cytosol] ⇌ H+ [periplasm] + Propionate [periplasm]

333. propionate diffusion extracellular to periplasm
   Propionate [extracellular space] ⇌ Propionate [periplasm]

334. Diphosphate export via proton symport, periplasmatic
   H+ [cytosol] + Diphosphate [cytosol] → H+ [periplasm] + Diphosphate [periplasm]

335. Diphosphate diffusion extracellular to periplasm
   Diphosphate [extracellular space] ⇌ Diphosphate [periplasm]

336. Phenylpropanoate diffusion extracellular to periplasm
   Phenylpropanoate [extracellular space] ⇌ Phenylpropanoate [periplasm]

337. 3-phenylpropionate transport via proton symport, reversible, periplasmatic
   H+ [periplasm] + Phenylpropanoate [periplasm] ⇌ H+ [cytosol] + Phenylpropanoate [cytosol]

338. L-proline diffusion extracellular to periplasm
   L-proline [extracellular space] ⇌ L-proline [periplasm]

339. Transport of Proline via Pat4, periplasmatic
   L-proline [periplasm] ⇌ L-proline [cytosol]

340. L-proline transport via ABC system, periplasmatic
   ATP [cytosol] + H2O [cytosol] + L-proline [periplasm] → ADP [cytosol] + H+ [cytosol] + phosphate [cytosol] + L-proline [cytosol]

341. L proline transport in via proton symport, periplasmatic
   H+ [periplasm] + L-proline [periplasm] → H+ [cytosol] + L-proline [cytosol]

342. Na+/Proline-L Symporter, periplasmatic
   Sodium [periplasm] + L-proline [periplasm] → Sodium [cytosol] + L-proline [cytosol]

343. Putrescine diffusion extracellular to periplasm
   Putrescine [extracellular space] ⇌ Putrescine [periplasm]

344. Putrescine-ABC transport, periplasmatic, EC 3.6.3.31
   ATP [cytosol] + H2O [cytosol] + Putrescine [periplasm] → ADP [cytosol] + H+ [cytosol] + phosphate [cytosol] + Putrescine [cytosol]

345. putrescine transport in via proton symport, periplasmatic
   H+ [periplasm] + Putrescine [periplasm] → H+ [cytosol] + Putrescine [cytosol]

346. pyruvate diffusion extracellular to periplasm
   Pyruvate [extracellular space] ⇌ Pyruvate [periplasm]

347. Riboflavin diffusion extracellular to periplasm
   Riboflavin [extracellular space] ⇌ Riboflavin [periplasm]

348. riboflavin transport in via proton symport reversible, periplasmatic
   H+ [periplasm] + Riboflavin [periplasm] ⇌ H+ [cytosol] + Riboflavin [cytosol]

349. D-ribose diffusion extracellular to periplasm
   D-ribose [extracellular space] ⇌ D-ribose [periplasm]

350. D-ribose transport via ABC system, periplasmatic, EC 3.6.3.17
   ATP [cytosol] + H2O [cytosol] + D-ribose [periplasm] → ADP [cytosol] + H+ [cytosol] + phosphate [cytosol] + D-ribose [cytosol]

351. D-ribose transport out via ABC system, periplasmatic
   ATP [cytosol] + H2O [cytosol] + D-ribose [cytosol] → ADP [cytosol] + H+ [cytosol] + phosphate [cytosol] + D-ribose [periplasm]

352. L-Rhamnose diffusion extracellular to periplasm
   L-Rhamnose [extracellular space] ⇌ L-Rhamnose [periplasm]

353. L-rhamnose transport via proton symport, periplasmatic
   H+ [periplasm] + L-Rhamnose [periplasm] ⇌ H+ [cytosol] + L-Rhamnose [cytosol]

354. Salicin diffusion extracellular to periplasm
   Salicin [extracellular space] ⇌ Salicin [periplasm]

355. salicin transport via PEP:Pyr PTS, periplasmatic
   Phosphoenolpyruvate [cytosol] + Salicin [periplasm] → Pyruvate [cytosol] + Salicin 6-phosphate [cytosol]

356. D-glucitol diffusion extracellular to periplasm
   D-glucitol [extracellular space] ⇌ D-glucitol [periplasm]

357. D sorbitol transport via PEPPyr PTS, periplasmatic
   Phosphoenolpyruvate [cytosol] + D-glucitol [periplasm] → Pyruvate [cytosol] + D-Sorbitol 6-phosphate [cytosol]

358. D sorbitol transport in via proton symport, periplasmatic
   H+ [periplasm] + D-glucitol [periplasm] ⇌ H+ [cytosol] + D-glucitol [cytosol]

359. selenite diffusion extracellular to periplasm
   selenite [extracellular space] ⇌ selenite [periplasm]

360. selenate diffusion extracellular to periplasm
   selenate [extracellular space] ⇌ selenate [periplasm]

361. D-serine diffusion extracellular to periplasm
   D-serine [extracellular space] ⇌ D-serine [periplasm]

362. d_Serine transport via proton symport, periplasmatic
   H+ [periplasm] + D-serine [periplasm] ⇌ H+ [cytosol] + D-serine [cytosol]

363. L-serine diffusion extracellular to periplasm
   L-serine [extracellular space] ⇌ L-serine [periplasm]

364. Major Facilitator (Mfs) Tcdb:2.A.18.8.1, periplasmatic
   H+ [periplasm] + L-serine [periplasm] → H+ [cytosol] + L-serine [cytosol]

365. Major Facilitator (Mfs) Tcdb:2.A.1.44.1, periplasmatic
   L-serine [periplasm] ⇌ L-serine [cytosol]

366. Siroheme diffusion extracellular to periplasm
   Siroheme [extracellular space] ⇌ Siroheme [periplasm]

367. Siroheme transport via ABC system, periplasmatic
   ATP [cytosol] + H2O [cytosol] + Siroheme [periplasm] → ADP [cytosol] + H+ [cytosol] + phosphate [cytosol] + Siroheme [cytosol]

368. sulfate diffusion extracellular to periplasm
   sulfate [extracellular space] ⇌ sulfate [periplasm]

369. sulfate transport via ABC system, periplasmatic, EC 3.6.3.25
   ATP [cytosol] + H2O [cytosol] + sulfate [periplasm] → ADP [cytosol] + H+ [cytosol] + phosphate [cytosol] + sulfate [cytosol]

370. Spermidine diffusion extracellular to periplasm
   Spermidine [extracellular space] ⇌ Spermidine [periplasm]

371. spermidine transport via ABC system, periplasmatic, EC 3.6.3.31
   ATP [cytosol] + H2O [cytosol] + Spermidine [periplasm] → ADP [cytosol] + H+ [cytosol] + phosphate [cytosol] + Spermidine [cytosol]

372. Sucrose diffusion extracellular to periplasm
   Sucrose [extracellular space] ⇌ Sucrose [periplasm]

373. sucrose transport via PEP:Pyr PTS, periplasmatic
   Phosphoenolpyruvate [cytosol] + Sucrose [periplasm] → Pyruvate [cytosol] + Sucrose 6-phosphate [cytosol]

374. Thiamin diffusion extracellular to periplasm
   Thiamin [extracellular space] ⇌ Thiamin [periplasm]

375. thiamine transport via ABC system, periplasmatic
   ATP [cytosol] + H2O [cytosol] + Thiamin [periplasm] → ADP [cytosol] + H+ [cytosol] + phosphate [cytosol] + Thiamin [cytosol]

376. L-threonine diffusion extracellular to periplasm
   L-threonine [extracellular space] ⇌ L-threonine [periplasm]

377. L-threonine reversible transport via proton symport, periplasmatic
   H+ [periplasm] + L-threonine [periplasm] ⇌ H+ [cytosol] + L-threonine [cytosol]

378. Trimethylamine N-oxide diffusion extracellular to periplasm
   Trimethylamine N-oxide [extracellular space] ⇌ Trimethylamine N-oxide [periplasm]

379. trimethylamine diffusion extracellular to periplasm
   trimethylamine [extracellular space] ⇌ trimethylamine [periplasm]

380. Trehalose diffusion extracellular to periplasm
   Trehalose [extracellular space] ⇌ Trehalose [periplasm]

381. trehalose transport via PEP:Pyr PTS, periplasmatic, EC 2.7.1.69
   Phosphoenolpyruvate [cytosol] + Trehalose [periplasm] → Pyruvate [cytosol] + alpha,alpha-Trehalose 6-phosphate [cytosol]

382. L-tryptophan diffusion extracellular to periplasm
   L-tryptophan [extracellular space] ⇌ L-tryptophan [periplasm]

383. L-tryptophan reversible transport via proton symport, periplasmatic
   H+ [periplasm] + L-tryptophan [periplasm] ⇌ H+ [cytosol] + L-tryptophan [cytosol]

384. thiosulfate(2-) diffusion extracellular to periplasm
   thiosulfate(2-) [extracellular space] ⇌ thiosulfate(2-) [periplasm]

385. thiosulfate transport via ABC system, periplasmatic, EC 3.6.3.25
   ATP [cytosol] + H2O [cytosol] + thiosulfate(2-) [periplasm] → ADP [cytosol] + H+ [cytosol] + phosphate [cytosol] + thiosulfate(2-) [cytosol]

386. tetradecanoate (n-C14:0) diffusion extracellular to periplasm
   tetradecanoate (n-C14:0) [extracellular space] ⇌ tetradecanoate (n-C14:0) [periplasm]

387. Tetradecanoate transport via proton symport, periplasmatic
   H+ [periplasm] + tetradecanoate (n-C14:0) [periplasm] → H+ [cytosol] + tetradecanoate (n-C14:0) [cytosol]

388. L-tyrosine diffusion extracellular to periplasm
   L-tyrosine [extracellular space] ⇌ L-tyrosine [periplasm]

389. L-tyrosine reversible transport via proton symport, periplasmatic
   H+ [periplasm] + L-tyrosine [periplasm] ⇌ H+ [cytosol] + L-tyrosine [cytosol]

390. uracil diffusion extracellular to periplasm
   uracil [extracellular space] ⇌ uracil [periplasm]

391. uracil transport in via proton symport, periplasmatic
   H+ [periplasm] + uracil [periplasm] → H+ [cytosol] + uracil [cytosol]

392. L-valine diffusion extracellular to periplasm
   L-valine [extracellular space] ⇌ L-valine [periplasm]

393. L-valine transport via ABC system, periplasmatic
   ATP [cytosol] + H2O [cytosol] + L-valine [periplasm] → ADP [cytosol] + H+ [cytosol] + phosphate [cytosol] + L-valine [cytosol]

394. L-valine reversible transport via proton symport, periplasmatic
   H+ [periplasm] + L-valine [periplasm] ⇌ H+ [cytosol] + L-valine [cytosol]

395. Xanthine diffusion extracellular to periplasm
   Xanthine [extracellular space] ⇌ Xanthine [periplasm]

396. xanthine transport in via proton symport, periplasmatic
   H+ [periplasm] + Xanthine [periplasm] → H+ [cytosol] + Xanthine [cytosol]

397. xanthosine diffusion extracellular to periplasm
   xanthosine [extracellular space] ⇌ xanthosine [periplasm]

398. Xanthosine transport via proton symport (periplasm), periplasmatic
   H+ [periplasm] + xanthosine [periplasm] ⇌ H+ [cytosol] + xanthosine [cytosol]

399. aldehydo-D-xylose diffusion extracellular to periplasm
   aldehydo-D-xylose [extracellular space] ⇌ aldehydo-D-xylose [periplasm]

400. D-xylose transport via ABC system, periplasmatic
   ATP [cytosol] + H2O [cytosol] + aldehydo-D-xylose [periplasm] → ADP [cytosol] + H+ [cytosol] + phosphate [cytosol] + aldehydo-D-xylose [cytosol]

401. D-Xylose Reversible Transport, periplasmatic
   aldehydo-D-xylose [periplasm] ⇌ aldehydo-D-xylose [cytosol]

402. Zinc diffusion extracellular to periplasm
   Zinc [extracellular space] ⇌ Zinc [periplasm]

403. zinc transport via ABC system, periplasmatic, EC 3.6.3.5
   ATP [cytosol] + H2O [cytosol] + Zinc [periplasm] → ADP [cytosol] + H+ [cytosol] + phosphate [cytosol] + Zinc [cytosol]